Cardiolipin Biosynthesis CL(18:1(9Z)/18:1(9Z)/18:2(9Z,12Z)/18:0) (SMP0094519, PW095540)

Organism: Rattus norvegicus
Category: Metabolic

Reactions and transport
1. NADH + Dihydroxyacetone phosphate + Hydrogen Ion => NAD + Glycerol 3-phosphate; enzyme: Glycerol-3-phosphate dehydrogenase [NAD(+)], cytoplasmic (Gpd1l)
2. Oleoyl-CoA + Glycerol 3-phosphate => Coenzyme A + LPA(18:1(9Z)/0:0); enzyme: Glycerol-3-phosphate acyltransferase 2, mitochondrial (Gpat2)
3. LPA(18:1(9Z)/0:0) + Oleoyl-CoA => Coenzyme A + PA(18:1(9Z)/18:1(9Z)); enzyme: 1-acylglycerol-3-phosphate O-acyltransferase 1
4. Transport: PA(18:1(9Z)/18:1(9Z)) [Mitochondrial Outer Membrane] => PA(18:1(9Z)/18:1(9Z)) [Mitochondrial Inner Membrane]
5. Cytidine triphosphate + PA(18:1(9Z)/18:1(9Z)) => CDP-DG(18:1(9Z)/18:1(9Z)) + Pyrophosphate; enzyme: Phosphatidate cytidylyltransferase (Cds2); EC 2.7.7.41
6. CDP-DG(18:1(9Z)/18:1(9Z)) + Glycerol 3-phosphate => Cytidine monophosphate + PGP(18:1(9Z)/18:1(9Z)); enzyme: CDP-diacylglycerol--glycerol-3-phosphate 3-phosphatidyltransferase (Pgs1); EC 2.7.8.5
7. Water + PGP(18:1(9Z)/18:1(9Z)) => PG(18:1(9Z)/18:1(9Z)) + Phosphate; enzyme: Phosphatidylglycerophosphatase and protein-tyrosine phosphatase 1 (Ptpmt1)
8. PG(18:1(9Z)/18:1(9Z)) + CDP-DG(18:2(9Z,12Z)/18:0) => Cytidine monophosphate + CL(18:1(9Z)/18:1(9Z)/18:2(9Z,12Z)/18:0); enzyme: Cardiolipin synthase (CMP-forming) (Crls1)

Linked pathways
Glycolysis via Dihydroxyacetone phosphate

Proteins
Phosphatidate cytidylyltransferase (Cds2, G3V8W2); Phosphatidylglycerophosphatase and protein-tyrosine phosphatase 1 (Ptpmt1, G3V7B6); CDP-diacylglycerol--glycerol-3-phosphate 3-phosphatidyltransferase (Pgs1, D4A5W8); Cardiolipin synthase (CMP-forming) (Crls1, Q5U2V5); Glycerol-3-phosphate dehydrogenase [NAD(+)] (Gpd1l, D3ZAP9); Glycerol-3-phosphate acyltransferase 2, mitochondrial (Gpat2, D3ZI76); 1-acylglycerol-3-phosphate O-acyltransferase 1

Metabolites
CDP-DG(18:1(9Z)/18:1(9Z)); CDP-DG(18:2(9Z,12Z)/18:0); CL(18:1(9Z)/18:1(9Z)/18:2(9Z,12Z)/18:0); Coenzyme A; Cytidine monophosphate; Cytidine triphosphate; Dihydroxyacetone phosphate; Glycerol 3-phosphate; Hydrogen Ion; LPA(18:1(9Z)/0:0); NAD; NADH; Oleoyl-CoA; PA(18:1(9Z)/18:1(9Z)); PG(18:1(9Z)/18:1(9Z)); PGP(18:1(9Z)/18:1(9Z)); Phosphate; Pyrophosphate; Water

Summary
Cardiolipin (CL) is an important component of the inner mitochondrial membrane where it constitutes about 20% of the total lipid composition. It is essential for the optimal function of numerous enzymes that are involved in mitochondrial energy metabolism (Wikipedia). Cardiolipin biosynthesis occurs mainly in the mitochondria, but there also exists an alternative synthesis route for CDP-diacylglycerol that takes place in the endoplasmic reticulum. This second route may supplement this pathway. All membrane-localized enzymes are coloured dark green in the image. First, dihydroxyacetone phosphate (or glycerone phosphate) from glycolysis is used by the cytosolic enzyme glycerol-3-phosphate dehydrogenase [NAD(+)] to synthesize sn-glycerol 3-phosphate. Second, the mitochondrial outer membrane enzyme glycerol-3-phosphate acyltransferase esterifies an acyl-group to the sn-1 position of sn-glycerol 3-phosphate to form 1-acyl-sn-glycerol 3-phosphate (lysophosphatidic acid or LPA). Third, the enzyme 1-acyl-sn-glycerol-3-phosphate acyltransferase converts LPA into phosphatidic acid (PA or 1,2-diacyl-sn-glycerol 3-phosphate) by esterifying an acyl-group to the sn-2 position of the glycerol backbone. PA is then transferred to the inner mitochondrial membrane to continue cardiolipin synthesis. Fourth, magnesium-dependent phosphatidate cytidylyltransferase catalyzes the conversion of PA into CDP-diacylglycerol. Fifth, CDP-diacylglycerol--glycerol-3-phosphate 3-phosphatidyltransferase synthesizes phosphatidylglycerophosphate (PGP). Sixth, phosphatidylglycerophosphatase and protein-tyrosine phosphatase dephosphorylates PGP to form phosphatidylglycerol (PG). Last, cardiolipin synthase catalyzes the synthesis of cardiolipin by transferring a phosphatidyl group from a second CDP-diacylglycerol to PG. It requires a divalent metal cation cofactor.